One subsystem of JB_bin_12_pep (JianfengLiu1/Biohydrogen_GEMs_iMeta), a genome-scale metabolic model of an organism or community that the file does not name: 3 reactions and 4 genes.
The model file names no subsystems; reactions are grouped by the subsystem or pathway that their identifiers have in BiGG, VMH, KEGG or MetaCyc, so a group may be only a fragment of its pathway.

- N-Acetyl-D-mannosamine + ATP => N-Acetyl-D-mannosamine 6-phosphate + ADP + H+ in the cytosol. N-acetyl-D-mannosamine kinase, encoded by JB_bin_12_GM000935.
- Alpha D-glucose <=> D-Glucose in the cytosol. Aldose 1-epimerase (EC 5.1.3.3), encoded by JB_bin_12_GM000028.
- ATP + D-Tagatose 6-phosphate => ADP + D-Tagatose 1,6-biphosphate + H+ in the cytosol. Tagatose-6-phosphate kinase, encoded by JB_bin_12_GM000636 and JB_bin_12_GM000637.

Genes: JB_bin_12_GM000935, JB_bin_12_GM000028, JB_bin_12_GM000636, JB_bin_12_GM000637

Subsystem: Carbohydrate Metabolism